One subsystem of AGORA2 Comamonas testosteroni KF 1, a genome-scale metabolic model of Comamonas testosteroni KF 1, version 2.01: 14 reactions and 14 genes.

- FAD + D-gluconate => 2-Dehydro-D-gluconate + FADH2 in the cytosol. gluconate 2-dehydrogenase (acceptor) (EC 1.1.99.3), encoded by CTESDRAFT_RS09665 or CTESDRAFT_RS09660 or CTESDRAFT_RS09670.
- D-glucose [periplasm] + H2O [periplasm] + Ubiquinone-8 [cytosol] => D-gluconate [periplasm] + H+ [periplasm] + Ubiquinol-8 [cytosol]. Glucose dehydrogenase (ubiquinone-8 as acceptor), periplasmatic, no gene assigned.
- ATP + D-gluconate => 6-Phospho-D-gluconate + ADP + H+ in the cytosol. gluconokinase (EC 2.7.1.12), encoded by CTESDRAFT_RS06025.
- 6-Phospho-D-gluconate => 2-Dehydro-3-deoxy-D-gluconate 6-phosphate + H2O in the cytosol. 6-phosphogluconate dehydratase (EC 4.2.1.12), encoded by CTESDRAFT_RS06005.
- 2-Dehydro-3-deoxy-D-gluconate 6-phosphate => Glyceraldehyde 3-phosphate + Pyruvate in the cytosol. 2-dehydro-3-deoxy-phosphogluconate aldolase (EC 4.1.2.14), no gene assigned.
- Glyceraldehyde 3-phosphate + Sedoheptulose 7-phosphate <=> D-Erythrose 4-phosphate + D-Fructose 6-phosphate in the cytosol. Transaldolase (EC 2.2.1.2), encoded by CTESDRAFT_RS21930.
- Sedoheptulose 1,7-bisphosphate <=> Dihydroxyacetone phosphate + D-Erythrose 4-phosphate in the cytosol. Sedoheptulose 1,7-bisphosphate D-glyceraldehyde-3-phosphate-lyase (EC 4.1.2.13), encoded by CTESDRAFT_RS26400.
- D-Erythrose 4-phosphate + D-xylulose 5-phosphate(2-) <=> D-Fructose 6-phosphate + Glyceraldehyde 3-phosphate in the cytosol. Transketolase (EC 2.2.1.1), encoded by CTESDRAFT_RS26345.
- alpha-D-Ribose 5-phosphate + D-xylulose 5-phosphate(2-) <=> Glyceraldehyde 3-phosphate + Sedoheptulose 7-phosphate in the cytosol. Transketolase (EC 2.2.1.1), encoded by CTESDRAFT_RS26345.
- ATP + Sedoheptulose 7-phosphate => ADP + H+ + Sedoheptulose 1,7-bisphosphate in the cytosol. ATPSedoheptulose 7-phosphate 1-phosphotransferase (EC 2.7.1.11), encoded by CTESDRAFT_RS20040.
- ATP + alpha-D-Ribose 5-phosphate <=> AMP + H+ + 5-Phospho-alpha-D-ribose 1-diphosphate in the cytosol. Phosphoribosylpyrophosphate Synthetase (EC 2.7.6.1), encoded by CTESDRAFT_RS00180 or CTESDRAFT_RS21245.
- alpha-D-Ribose 5-phosphate <=> D-ribulose 5-phosphate(2-) in the cytosol. Ribose-5-Phosphate Isomerase (EC 5.3.1.6), encoded by CTESDRAFT_RS12550.
- D-ribulose 5-phosphate(2-) <=> D-xylulose 5-phosphate(2-) in the cytosol. Ribulose 5-Phosphate 3-Epimerase (EC 5.1.3.1), encoded by CTESDRAFT_RS27185.
- phosphate + D-xylulose 5-phosphate(2-) => Acetyl phosphate + Glyceraldehyde 3-phosphate + H2O in the cytosol. D-Xylulose 5-phosphate D-glyceraldehyde-3-phosphate-lyase (EC 4.1.2.22), encoded by CTESDRAFT_RS00175.

Genes: CTESDRAFT_RS09665, CTESDRAFT_RS09660, CTESDRAFT_RS09670, CTESDRAFT_RS06005, CTESDRAFT_RS26400, CTESDRAFT_RS06025, CTESDRAFT_RS20040, CTESDRAFT_RS00180, CTESDRAFT_RS21245, CTESDRAFT_RS27185, CTESDRAFT_RS12550, CTESDRAFT_RS21930, CTESDRAFT_RS26345, CTESDRAFT_RS00175

Subsystem: Pentose phosphate pathway